SRR9205826.asm1 (Gibbons-Lab/2021_microbiome_course_data): Glyoxylate and dicarboxylate metabolism
Organism: an organism or community that the file does not name
3 reactions and 5 genes.
The model file names no subsystems; reactions are grouped by the subsystem or pathway that their identifiers have in BiGG, VMH, KEGG or MetaCyc, so a group may be only a fragment of its pathway.

1. 2-dehydro-3-deoxy-phosphogluconate aldolase (DDPGA), EC 4.1.3.16, 4.1.3.42
   4 Hydroxy 2 oxoglutarate <=> Glyoxylate + Pyruvate  (cytosol)
   Genes: k141_107_40

2. Glyoxylate oxidase (GLXO1)
   Glyoxylate + H2O + NAD+ => 2 H+ + NADH + Oxalate  (cytosol)
   Genes: k141_23_72

3. (3R)-3-Hydroxybutanoyl-CoA hydro-lyase (HBCHLR), EC 4.2.1.55
   (R)-3-Hydroxybutyryl-CoA <=> Crotonoyl-CoA + H2O  (cytosol)
   Genes: k141_16_39 or k141_24_46 or k141_29_33